1261057.4 (emmamglass/bacterialvaginosis_interactions): Pyrimidine metabolism
Organism: Gardnerella vaginalis JCP7275
32 reactions and 34 genes.
The model file names no subsystems; reactions are grouped by the subsystem or pathway that their identifiers have in BiGG, VMH, KEGG or MetaCyc, so a group may be only a fragment of its pathway.
Identifiers like gvh:HMPREF9231_0072 are KEGG genes, often of other species, which seem to stand in for this genome's matching genes.

1. Dctp Deaminase, EC 3.5.4.13
   dCTP + H2O + H+ ⇌ dUTP + NH3  (cytosol)
   Genes: gvh:HMPREF9231_0072

2. Dutp Pyrophosphatase, EC 3.6.1.19, 3.6.1.23
   H2O + dUTP → PPi + 2 H+ + dUMP  (cytosol)
   Genes: gvg:HMPREF0421_20624 or cst:CLOST_0588 or hadh:FRZ61_49710 or gvg:HMPREF0421_20398

3. 5'-Nucleotidase (Dump), EC 3.1.3.5
   dUMP + H2O → Deoxyuridine + Phosphate  (cytosol)
   Genes: bih:BIP78_1623

4. deoxyuridine:orthophosphate 2-deoxy-D-ribosyltransferase, EC 2.4.2.1, 2.4.2.23, 2.4.2.3
   Phosphate + Deoxyuridine ⇌ Uracil + deoxyribose-1-phosphate  (cytosol)
   Genes: psyt:DSAG12_03462

5. Uridine:Phosphate Alpha-D-Ribosyltransferase, EC 2.4.2.2, 2.4.2.3
   Phosphate + Uridine ⇌ Uracil + Ribose 1-phosphate  (cytosol)
   Genes: psyt:DSAG12_03462

6. UMP diphosphorylase, EC 2.4.2.9
   Uracil + PRPP → PPi + H+ + UMP  (cytosol)
   Genes: gvg:HMPREF0421_20089

7. Rxnqt-4150, EC 3.1.3.5
   UMP + H2O → Uridine + Phosphate  (cytosol)
   Genes: bih:BIP78_1623

8. dUTP:uridine 5'-phosphotransferase, EC 2.7.1.48
   Uridine + dUTP ⇌ H+ + UMP + dUDP  (cytosol)

9. Ump Kinase, EC 2.7.4.14, 2.7.4.22, 2.7.4.4
   ATP + H+ + UMP ⇌ ADP + UDP  (cytosol)
   Genes: gvg:HMPREF0421_20809

10. dTTP:uridine 5'-phosphotransferase, EC 2.7.1.48
   Uridine + TTP ⇌ H+ + UMP + dTDP  (cytosol)

11. Thymidylate Kinase, EC 2.7.4.12, 2.7.4.13, 2.7.4.9
   ATP + H+ + dTMP ⇌ dTDP + ADP  (cytosol)
   Genes: gvg:HMPREF0421_20269

12. 2'-Deoxyuridine 5'-diphosphate:oxidized-thioredoxin, EC 1.17.4.1
   trdrd + UDP ⇌ dUDP + trdox + H2O  (cytosol)
   Genes: mev:Metev_0772 or gvg:HMPREF0421_21333 or gvg:HMPREF0421_21332

13. ATP:dUMP phosphotransferase, EC 2.7.4.4, 2.7.4.9
   ATP + H+ + dUMP ⇌ ADP + dUDP  (cytosol)
   Genes: gvg:HMPREF0421_20269

14. 2'-Deoxycytidine diphosphate:oxidized-thioredoxin 2'-oxidoreductase, EC 1.17.4.1
   CDP + trdrd ⇌ dCDP + H2O + trdox  (cytosol)
   Genes: mev:Metev_0772 or gvg:HMPREF0421_21333 or gvg:HMPREF0421_21332

15. Thioredoxin Reductase (Nadph), EC 1.6.4.5, 1.8.1.9
   NADPH + H+ + trdox ⇌ NADP + trdrd  (cytosol)
   Genes: psyh:D0S48_18060 or cmr:Cycma_1744 or gvg:HMPREF0421_20118 or tsm:ASU32_13775

16. 5,10-Methylenetetrahydrofolate:dUMP C-methyltransferase, EC 2.1.1.45
   5-10-Methylenetetrahydrofolate + dUMP → dTMP + Dihydrofolate  (cytosol)
   Genes: gvg:HMPREF0421_20547

17. 5'-nucleotidase (dTMP), EC 3.1.3.35, 3.1.3.5
   dTMP + H2O → Thymidine + Phosphate  (cytosol)
   Genes: bih:BIP78_1623

18. 5'-Nucleotidase (Dcmp), EC 3.1.3.-, 3.1.3.5
   dCMP + H2O → Deoxycytidine + Phosphate  (cytosol)
   Genes: bih:BIP78_1623

19. Cytidine-5'-Monophosphate Phosphohydrolase, EC 3.1.3.5, 3.1.3.91
   CMP + H2O → Cytidine + Phosphate  (cytosol)
   Genes: bih:BIP78_1623

20. Cytidine-5'-Monophosphate Phosphoribohydrolase, EC 3.2.2.10
   H2O + CMP ⇌ Cytosine + alpha-D-Ribose 5-phosphate  (cytosol)
   Genes: prag:EKN56_03970

21. OPRT, EC 2.4.2.10
   Orotidylic acid + PPi + H+ ⇌ PRPP + Orotate  (cytosol)
   Genes: bla:BLA_0674 or gvg:HMPREF0421_20753 or ops:A8A54_02850

22. (S)-dihydroorotate:quinone oxidoreductase, EC 1.3.5.2
   S-Dihydroorotate + Chinone ⇌ Orotate + Quinol  (cytosol)
   Genes: gvh:HMPREF9231_1161

23. (S)-Dihydroorotate:Nad+ Oxidoreductase, EC 1.3.1.14, 1.3.3.2
   NAD + S-Dihydroorotate ⇌ NADH + H+ + Orotate  (cytosol)
   Genes: gvg:HMPREF0421_20752

24. CARBPSYN-RXN, EC 6.3.5.5
   H2O + 2 ATP + L-Glutamine + H2CO3 → 2 ADP + Phosphate + L-Glutamate + 2 H+ + Carbamoylphosphate  (cytosol)
   Genes: haxi:HAALTHF_04080n or gvh:HMPREF9231_0807 or gvh:HMPREF9231_0806

25. ASPCARBTRANS-RXN, EC 2.1.3.2
   Carbamoylphosphate + L-Aspartate → N-Carbamoyl-L-aspartate + Phosphate + H+  (cytosol)
   Genes: gvg:HMPREF0421_20748

26. Dihydroorotase, EC 3.5.2.3
   H+ + N-Carbamoyl-L-aspartate ⇌ H2O + S-Dihydroorotate  (cytosol)
   Genes: gvg:HMPREF0421_20749

27. ATP:pseudouridine 5'-phosphotransferase, EC 2.7.1.83
   Pseudouridine + ATP ⇌ Pseudouridine 5'-phosphate + ADP + H+  (cytosol)
   Genes: gvg:HMPREF0421_21148

28. P1,P4-Bis(5'-Uridyl)-Tetraphosphate Uridylohydrolase, EC 3.6.1.17
   UppppU + H2O → UTP + H+ + UMP  (cytosol)
   Genes: pas:Pars_2202

29. CTP aminohydrolase, EC 3.5.4.13
   CTP + H2O + H+ ⇌ NH3 + UTP  (cytosol)
   Genes: gvh:HMPREF9231_0072

30. CTP synthase, EC 6.3.4.2
   H2O + ATP + L-Glutamine + UTP → ADP + Phosphate + L-Glutamate + CTP + 2 H+  (cytosol)
   Genes: gvh:HMPREF9231_0452

31. Utp:Ammonia Ligase (Adp-Forming), EC 6.3.4.2
   ATP + NH3 + UTP → ADP + Phosphate + CTP + 2 H+  (cytosol)
   Genes: gvh:HMPREF9231_0452

32. ODCase, EC 4.1.1.23
   H+ + Orotidylic acid → CO2 + UMP  (cytosol)
   Genes: gvh:HMPREF9231_0814 or gvg:HMPREF0421_20759